One subsystem of AGORA2 Moraxella catarrhalis CO72, a genome-scale metabolic model of Moraxella catarrhalis CO72, version 2.01: 4 reactions and 1 gene.
Reactions are grouped by the subsystem they have in other AGORA2 strains.

1. GD1b synthase
   CMP-N-acetyl-beta-neuraminate(2-) + ganglioside GM1 <-> CMP + GD1b + H+  (cytoplasm)
   Genes: E9W_RS00675

2. GD2 synthase
   N-Acetyl-D-galactosaminyl-1,4-beta-N-acetylneuraminyl-2,3-alpha-D- galactosyl-1,4-beta-D-glucosylceramide + CMP-N-acetyl-beta-neuraminate(2-) <-> CMP + GD2 + H+  (cytoplasm)
   Genes: E9W_RS00675

3. GQ1 synthase
   CMP-N-acetyl-beta-neuraminate(2-) + GT1a <-> CMP + GQ1 + H+  (cytoplasm)
   Genes: E9W_RS00675

4. GT1b synthase
   CMP-N-acetyl-beta-neuraminate(2-) + N-acetylneuraminosyl-D-galactosyl-N-acetyl-D-galactosaminyl-(N-acetylneuraminosyl)-D-galactosyl-D-glucosylceramide dianion <-> CMP + GT1b + H+  (cytoplasm)
   Genes: E9W_RS00675

Subsystem: O-glycan degradation